AGORA2 Escherichia coli DEC14C: Nucleotide sugar metabolism
Organism: Escherichia coli DEC14C
6 reactions and 11 genes.

- D-Glucose 1-phosphate + GTP + proton -> GDP-glucose + Diphosphate in the cytosol. GTP:alpha-D-glucose-1-phosphate guanylyltransferase, encoded by WP_000011590.1 or BD97_RS17795.
- CDP-3,6-dideoxy-D-glucose <-> CDP-3,6-dideoxy-D-mannose in the cytosol. CDP-3,6-dideoxy-D-glucose 2-epimerase, encoded by BD97_RS03390 or WP_000866670.1.
- ADP + D-Glucose 1-phosphate + proton <-> ADP alpha-D-glucoside(2-) + hydrogenphosphate in the cytosol. ADP:glucose-1-phosphate adenylyltransferase, encoded by WP_001090359.1.
- dTTP + D-Glucose 1-phosphate + proton -> dTDP-glucose(2-) + Diphosphate in the cytosol. Glucose-1-Phosphate Thymidylyltransferase (EC 2.7.7.24), encoded by BD97_RS03375 or BD97_RS20920. MetaNetX MNXR69063.
- dTDP-glucose(2-) -> dTDP-4-dehydro-6-deoxy-alpha-D-glucose(2-) + Water in the cytosol. DTDPglucose 4, 6-Dehydratase (EC 4.2.1.46), encoded by WP_001226604.1 or BD97_RS03380. MetaNetX MNXR5009.
- ATP + alpha-D-Ribose 5-phosphate <-> ADP + proton + D-Ribose 1,5-bisphosphate in the cytosol. ATP:D-ribose-5-phosphate 1-phosphotransferase, encoded by BD97_RS16390 or WP_000068079.1.